Cysteine and methionine metabolism - Staphylococcus aureus subsp. aureus ST228/10497 (MRSA)
KEGG pathway sauj00270
Organism: Staphylococcus aureus subsp. aureus ST228/10497 (MRSA) (Prokaryotes > Bacteria > Bacilli > Staphylococcus)
Derived from the reference map by orthology, which does not show that the pathway is active here.
Class: Metabolism > Amino acid metabolism

Methionine biosynthesis, aspartate => homoserine => methionine (module M00017, complete in this genome):
1) L-Aspartate => 4-Phospho-L-aspartate. ATP + L-Aspartate <=> ADP + 4-Phospho-L-aspartate (R00480, EC 2.7.2.4). Catalysed by aspartate kinase: SAI2T2_1009550, lysC (SAI2T2_1010080).
2) 4-Phospho-L-aspartate => L-Aspartate 4-semialdehyde. L-Aspartate 4-semialdehyde + Orthophosphate + NADP+ <=> 4-Phospho-L-aspartate + NADPH + H+ (R02291, EC 1.2.1.11). Catalysed by aspartate-semialdehyde dehydrogenase: asd (SAI2T2_1010090).
3) L-Aspartate 4-semialdehyde <=> L-Homoserine. L-Homoserine + NAD+ <=> L-Aspartate 4-semialdehyde + NADH + H+ (R01773, EC 1.1.1.3). Catalysed by homoserine dehydrogenase: dhoM (SAI2T2_1009560). Alternatively: L-Homoserine + NADP+ <=> L-Aspartate 4-semialdehyde + NADPH + H+ (R01775, EC 1.1.1.3). Catalysed by homoserine dehydrogenase: dhoM.
4) L-Homoserine <=> O-Succinyl-L-homoserine. Succinyl-CoA + L-Homoserine <=> CoA + O-Succinyl-L-homoserine (R01777, EC 2.3.1.46). Catalysed by homoserine O-acetyltransferase/O-succinyltransferase: SAI2T2_1000100.
5) O-Succinyl-L-homoserine => L-Cystathionine. O-Succinyl-L-homoserine + L-Cysteine <=> L-Cystathionine + Succinate (R03260, EC 2.5.1.48). Catalysed by cystathionine gamma-synthase: SAI2T2_1002770.
6) From the product of step 3: L-Homoserine => O-Phospho-L-homoserine. ATP + L-Homoserine <=> ADP + O-Phospho-L-homoserine (R01771, EC 2.7.1.39). Catalysed by homoserine kinase: thrB (SAI2T2_1009580).
7) O-Phospho-L-homoserine => L-Cystathionine. Reaction R13363. No gene is listed for this step.
8) L-Cystathionine => L-Homocysteine. L-Cystathionine + H2O <=> L-Homocysteine + Ammonia + Pyruvate (R01286, EC 4.4.1.13). Catalysed by cysteine-S-conjugate beta-lyase: SAI2T2_1002760.
9) L-Homocysteine => L-Methionine. 5-Methyltetrahydrofolate + L-Homocysteine <=> Tetrahydrofolate + L-Methionine (R00946, EC 2.1.1.13). Catalysed by methionine synthase / methylenetetrahydrofolate reductase (NADH): SAI2T2_1002750. Alternatively: 5-Methyltetrahydropteroyltri-L-glutamate + L-Homocysteine <=> Tetrahydropteroyltri-L-glutamate + L-Methionine (R04405, EC 2.1.1.14). Catalysed by 5-methyltetrahydropteroyltriglutamate--homocysteine methyltransferase: metE (SAI2T2_1002740).

Cysteine biosynthesis, serine => cysteine (module M00021, complete in this genome):
1) L-Serine <=> O-Acetyl-L-serine. L-Serine + Acetyl-CoA <=> O-Acetyl-L-serine + CoA (R00586, EC 2.3.1.30). Catalysed by serine O-acetyltransferase: cysE (SAI2T2_1004060).
2) O-Acetyl-L-serine + Hydrogen sulfide => L-Cysteine. O-Acetyl-L-serine + Hydrogen sulfide <=> L-Cysteine + Acetate (R00897, EC 2.5.1.47). Catalysed by cysteine synthase: cysK (SAI2T2_1003810).

Cysteine biosynthesis, methionine => cysteine (module M00609, partly present):
1) L-Methionine => S-Adenosyl-L-methionine. Orthophosphate + Diphosphate + S-Adenosyl-L-methionine <=> ATP + L-Methionine + H2O (R00177, EC 2.5.1.6). Catalysed by S-adenosylmethionine synthetase: metK (SAI2T2_1013130).
2) S-Adenosyl-L-methionine => S-Adenosyl-L-homocysteine. Reaction R10404. No gene is listed for this step.
3) S-Adenosyl-L-homocysteine => S-Ribosyl-L-homocysteine. S-Adenosyl-L-homocysteine + H2O <=> S-Ribosyl-L-homocysteine + Adenine (R00194, EC 3.2.2.9). Catalysed by adenosylhomocysteine nucleosidase: pfs (SAI2T2_1011650).
4) S-Ribosyl-L-homocysteine => L-Homocysteine. S-Ribosyl-L-homocysteine <=> (S)-4,5-Dihydroxypentane-2,3-dione + L-Homocysteine (R01291, EC 4.4.1.21). Catalysed by S-ribosylhomocysteine lyase: luxS (SAI2T2_1015750).
5) L-Homocysteine => L-Cystathionine. O-Acetyl-L-serine + L-Homocysteine <=> L-Cystathionine + Acetate (R10305, EC 2.5.1.134). Catalysed by cystathionine beta-synthase (O-acetyl-L-serine): SAI2T2_1003350.
6) L-Cystathionine <=> L-Cysteine. L-Cystathionine + H2O <=> L-Cysteine + Ammonia + 2-Oxobutanoate (R01001, EC 4.4.1.1). Catalysed by cystathionine gamma-lyase / homocysteine desulfhydrase: yrhB (SAI2T2_1003360).

Further reactions:
* 5'-Methylthioadenosine => 5-Methylthio-D-ribose. 5'-Methylthioadenosine + H2O <=> Adenine + 5-Methylthio-D-ribose (R01401, EC 3.2.2.9). Catalysed by adenosylhomocysteine nucleosidase: pfs.
* 5'-Methylthioadenosine => S-Methyl-5-thio-D-ribose 1-phosphate. 5'-Methylthioadenosine + Orthophosphate <=> Adenine + S-Methyl-5-thio-D-ribose 1-phosphate (R01402, EC 2.4.2.28). Catalysed by purine-nucleoside/S-methyl-5'-thioadenosine phosphorylase / adenosine deaminase: SAI2T2_1008450.
* 4-Methylthio-2-oxobutanoic acid <=> L-Methionine. L-Glutamine + 4-Methylthio-2-oxobutanoic acid <=> 2-Oxoglutaramate + L-Methionine (R12507, EC 2.6.1.117). Catalysed by L-glutamine---4-(methylsulfanyl)-2-oxobutanoate aminotransferase: SAI2T2_1019060.
* L-Homoserine => O-Acetyl-L-homoserine. Acetyl-CoA + L-Homoserine <=> CoA + O-Acetyl-L-homoserine (R01776, EC 2.3.1.31). Catalysed by homoserine O-acetyltransferase/O-succinyltransferase: SAI2T2_1000100.
* O-Acetyl-L-homoserine => L-Homocysteine. O-Acetyl-L-homoserine + Thiosulfate + Thioredoxin + H+ <=> L-Homocysteine + Sulfite + Thioredoxin disulfide + Acetate (R02026). Catalysed by cystathionine gamma-synthase: SAI2T2_1002770.
* O-Acetyl-L-homoserine => L-Cystathionine. O-Acetyl-L-homoserine + L-Cysteine <=> L-Cystathionine + Acetate (R03217, EC 2.5.1.48). Catalysed by cystathionine gamma-synthase: SAI2T2_1002770.
* O-Succinyl-L-homoserine => 2-Oxobutanoate. O-Succinyl-L-homoserine + H2O <=> 2-Oxobutanoate + Succinate + Ammonia (R00999, EC 2.5.1.48). Catalysed by cystathionine gamma-synthase: SAI2T2_1002770.
* 2-Oxobutanoate <=> (S)-2-Aminobutanoate. (S)-2-Aminobutanoate + 2-Oxoglutarate <=> 2-Oxobutanoate + L-Glutamate (R10991, EC 2.6.1.42). Catalysed by branched-chain amino acid aminotransferase: ilvE (SAI2T2_1004250).
* O-Succinyl-L-homoserine => L-Homocysteine. O-Succinyl-L-homoserine + Hydrogen sulfide <=> L-Homocysteine + Succinate (R01288, EC 2.5.1.48). Catalysed by cystathionine gamma-synthase: SAI2T2_1002770.
* L-Cysteine <=> Pyruvate. L-Cysteine + H2O <=> Hydrogen sulfide + Pyruvate + Ammonia (R00782, EC 4.4.1.1, 4.4.1.13). Catalysed by cysteine-S-conjugate beta-lyase: SAI2T2_1002760; cystathionine gamma-lyase / homocysteine desulfhydrase: yrhB.
* Mercaptopyruvate => 3-Mercaptolactate. 3-Mercaptolactate + NAD+ <=> Mercaptopyruvate + NADH + H+ (R03104, EC 1.1.1.27). Catalysed by L-lactate dehydrogenase: ldh (SAI2T2_1001840), ldh2 (SAI2T2_1019440).
* L-Cystine => Thiocysteine. L-Cystine + H2O <=> Pyruvate + Ammonia + Thiocysteine (R02408, EC 4.4.1.1, 4.4.1.13). Catalysed by cysteine-S-conjugate beta-lyase: SAI2T2_1002760; cystathionine gamma-lyase / homocysteine desulfhydrase: yrhB.
* L-Serine => Dehydroalanine. L-Serine <=> Dehydroalanine + H2O (R00590, EC 4.3.1.17). Catalysed by L-serine dehydratase: SAI2T2_1018860, SAI2T2_1018870.
* 3-Phosphonooxypyruvate <=> 3-Phospho-D-glycerate. 3-Phospho-D-glycerate + NAD+ <=> 3-Phosphonooxypyruvate + NADH + H+ (R01513, EC 1.1.1.95). Catalysed by D-3-phosphoglycerate dehydrogenase / 2-oxoglutarate reductase: serA (SAI2T2_1012630).
* O-Phospho-L-serine => L-Cysteine. O-Phospho-L-serine + Hydrogen sulfide <=> L-Cysteine + Orthophosphate (R07274, EC 2.5.1.47). Catalysed by cysteine synthase: cysK.

Modules complete in this genome:
* Cysteine biosynthesis, serine => cysteine (M00021)
* Methionine biosynthesis, aspartate => homoserine => methionine (M00017)
